A KEGG organism pathway
Organism: Leuconostoc lactis (Prokaryotes > Bacteria > Bacilli > Leuconostoc) (part 3 of 4)
Projected from a reference pathway through KEGG orthologs, so not all of it need apply to this organism.

Further reactions:
  Acetaldehyde <=> Acetyl-CoA. Acetaldehyde + CoA + NAD+ <=> Acetyl-CoA + NADH + H+ (R00228, EC 1.2.1.10). Catalysed by acetaldehyde dehydrogenase / alcohol dehydrogenase: BCR17_03605.
  4-Methylcatechol <=> 2-Hydroxy-5-methyl-cis,cis-muconic semialdehyde. 4-Methylcatechol + Oxygen <=> 2-Hydroxy-5-methyl-cis,cis-muconic semialdehyde (R05295, EC 1.13.11.2). Catalysed by catechol 2,3-dioxygenase: BCR17_08435.
  2-Hydroxy-5-methyl-cis,cis-muconate <=> 2-Oxo-5-methyl-cis-muconate (R05389, EC 5.3.2.6). Catalysed by 4-oxalocrotonate tautomerase: BCR17_06950.
  Phosphoenolpyruvate <=> Oxaloacetate. Orthophosphate + Oxaloacetate <=> H2O + Phosphoenolpyruvate + CO2 (R00345, EC 4.1.1.31). Catalysed by phosphoenolpyruvate carboxylase: BCR17_05715.
  5'-Methylthioadenosine <=> 5-Methylthio-D-ribose. 5'-Methylthioadenosine + H2O <=> Adenine + 5-Methylthio-D-ribose (R01401, EC 3.2.2.9). Catalysed by adenosylhomocysteine nucleosidase: BCR17_06905.
  Pyruvate <=> (S)-2-Acetolactate. (S)-2-Acetolactate + CO2 <=> 2 Pyruvate (R00226, EC 2.2.1.6). Catalysed by acetolactate synthase I/II/III large subunit: BCR17_05875.
  3-Methyl-2-oxobutanoic acid <=> L-Valine. L-Valine + 2-Oxoglutarate <=> 3-Methyl-2-oxobutanoic acid + L-Glutamate (R01214, EC 2.6.1.42). Catalysed by branched-chain amino acid aminotransferase: BCR17_07320.
  2-Oxobutanoate <=> (S)-2-Aceto-2-hydroxybutanoate. Pyruvate + 2-Oxobutanoate <=> (S)-2-Aceto-2-hydroxybutanoate + CO2 (R08648, EC 2.2.1.6). Catalysed by acetolactate synthase I/II/III large subunit: BCR17_05875.
  (S)-3-Methyl-2-oxopentanoic acid <=> L-Isoleucine. L-Isoleucine + 2-Oxoglutarate <=> (S)-3-Methyl-2-oxopentanoic acid + L-Glutamate (R02199, EC 2.6.1.42). Catalysed by branched-chain amino acid aminotransferase: BCR17_07320.
  L-2-Aminoadipate <=> 2-Oxoadipate. L-2-Aminoadipate + 2-Oxoglutarate <=> 2-Oxoadipate + L-Glutamate (R01939, EC 2.6.1.39). Catalysed by 2-aminoadipate transaminase: BCR17_00105, BCR17_00125.
  L-Glutamate <=> L-Glutamyl-tRNA(Glu). tRNA(Glu) + L-Glutamate + ATP <=> L-Glutamyl-tRNA(Glu) + Diphosphate + AMP (R05578, EC 6.1.1.24). Catalysed by nondiscriminating glutamyl-tRNA synthetase: BCR17_03400.
  2-Phosphoglycolate <=> Glycolate. 2-Phosphoglycolate + H2O <=> Glycolate + Orthophosphate (R01334, EC 3.1.3.18). Catalysed by phosphoglycolate phosphatase: BCR17_03295.
  Glyoxylate + L-Glutamate <=> 2-Oxoglutarate + Glycine. Glycine + 2-Oxoglutarate <=> Glyoxylate + L-Glutamate (R00372, EC 2.6.1.-). Catalysed by 2-aminoadipate transaminase: BCR17_00105, BCR17_00125.
  Glyoxylate <=> Glycine. L-Alanine + Glyoxylate <=> Pyruvate + Glycine (R00369, EC 2.6.1.-). Catalysed by 2-aminoadipate transaminase: BCR17_00105, BCR17_00125.
  Glycine <=> Ammonia. Glycine + Tetrahydrofolate + NAD+ <=> 5,10-Methylenetetrahydrofolate + Ammonia + CO2 + NADH + H+ (R01221, EC 1.4.1.27). Catalysed by dihydrolipoyl dehydrogenase: BCR17_02000.
  4-Amino-5-hydroxymethyl-2-methylpyrimidine diphosphate + 2-(2-Carboxy-4-methylthiazol-5-yl)ethyl phosphate <=> Thiamin monophosphate. 4-Amino-5-hydroxymethyl-2-methylpyrimidine diphosphate + 2-(2-Carboxy-4-methylthiazol-5-yl)ethyl phosphate <=> Thiamin monophosphate + Diphosphate + CO2 (R10712, EC 2.5.1.3). Catalysed by thiamine-phosphate pyrophosphorylase: BCR17_02710.
  2-Methoxy-6-all-trans-polyprenyl-1,4-benzoquinol <=> 5-Methoxy-2-methyl-3-(all-trans-polyprenyl)benzene-1,4-diol. S-Adenosyl-L-methionine + 2-Methoxy-6-all-trans-polyprenyl-1,4-benzoquinol <=> S-Adenosyl-L-homocysteine + 5-Methoxy-2-methyl-3-(all-trans-polyprenyl)benzene-1,4-diol (R09737, EC 2.1.1.201). Catalysed by demethylmenaquinone methyltransferase / 2-methoxy-6-polyprenyl-1,4-benzoquinol methylase: BCR17_04220.
  D-Xylulose <=> D-Xylulose 5-phosphate. ATP + D-Xylulose <=> ADP + D-Xylulose 5-phosphate (R01639, EC 2.7.1.17). Catalysed by xylulokinase: BCR17_03655.
  Nicotinate D-ribonucleotide <=> Deamino-NAD+. ATP + Nicotinate D-ribonucleotide <=> Diphosphate + Deamino-NAD+ (R03005, EC 2.7.7.1, 2.7.7.18). Catalysed by nicotinate-nucleotide adenylyltransferase: BCR17_02185; HTH-type transcriptional regulator, transcriptional repressor of NAD biosynthesis genes: BCR17_01615.
  Deamino-NAD+ <=> NAD+. ATP + Deamino-NAD+ + Ammonia <=> AMP + Diphosphate + NAD+ (R00189, EC 6.3.1.5). Catalysed by NAD+ synthase: BCR17_01665.
  L-Leucine <=> 4-Methyl-2-oxopentanoate. L-Leucine + 2-Oxoglutarate <=> 4-Methyl-2-oxopentanoate + L-Glutamate (R01090, EC 2.6.1.42). Catalysed by branched-chain amino acid aminotransferase: BCR17_07320.
  Enzyme N6-(dihydrolipoyl)lysine <=> Enzyme N6-(lipoyl)lysine. Enzyme N6-(dihydrolipoyl)lysine + NAD+ <=> Enzyme N6-(lipoyl)lysine + NADH + H+ (R07618, EC 1.8.1.4). Catalysed by dihydrolipoyl dehydrogenase: BCR17_02000.
  D-Fructose 6-phosphate <=> D-Mannose 6-phosphate. D-Mannose 6-phosphate <=> D-Fructose 6-phosphate (R00772, EC 5.3.1.8). Catalysed by mannose-6-phosphate isomerase: BCR17_05390.
  Anthraniloyl-CoA <=> 2-Methylquinolin-4-ol. Anthraniloyl-CoA + 2 Malonyl-CoA <=> 2-Methylquinolin-4-ol + 3 CO2 + 3 CoA (R12049, EC 2.3.1.-). Catalysed by acyl carrier protein: BCR17_01930, BCR17_02620.
  Indoleglycerol phosphate <=> Indole. Indoleglycerol phosphate <=> Indole + D-Glyceraldehyde 3-phosphate (R02340, EC 4.2.1.20). Catalysed by tryptophan synthase alpha chain: BCR17_07620; tryptophan synthase beta chain: BCR17_07600.
  2-Dehydropantoate <=> (R)-Pantoate. (R)-Pantoate + NADP+ <=> 2-Dehydropantoate + NADPH + H+ (R02472, EC 1.1.1.169). Catalysed by 2-dehydropantoate 2-reductase: BCR17_03165, BCR17_06650.
  2-Oxo-3-hydroxy-4-phosphobutanoate <=> O-Phospho-4-hydroxy-L-threonine. O-Phospho-4-hydroxy-L-threonine + 2-Oxoglutarate <=> 2-Oxo-3-hydroxy-4-phosphobutanoate + L-Glutamate (R05085, EC 2.6.1.52). Catalysed by phosphoserine aminotransferase: BCR17_01350.
  IMP <=> Inosine. IMP + H2O <=> Inosine + Orthophosphate (R01126, EC 3.1.3.5). Catalysed by 5'-nucleotidase: BCR17_06510.
  AMP <=> Adenosine. AMP + H2O <=> Adenosine + Orthophosphate (R00183, EC 3.1.3.5). Catalysed by 5'-nucleotidase: BCR17_06510.
  Thiamin monophosphate <=> Thiamine. Thiamin monophosphate + H2O <=> Thiamine + Orthophosphate (R02135, EC 3.1.3.100). Catalysed by ribosome biogenesis GTPase / thiamine phosphate phosphatase: BCR17_00395, BCR17_01565.
  Thiamine <=> Thiamin diphosphate. ATP + Thiamine <=> AMP + Thiamin diphosphate (R00619, EC 2.7.6.2). Catalysed by thiamine pyrophosphokinase: BCR17_01555.
  L-Serine <=> O-Acetyl-L-serine. L-Serine + Acetyl-CoA <=> O-Acetyl-L-serine + CoA (R00586, EC 2.3.1.30). Catalysed by serine O-acetyltransferase: BCR17_06615.
  Ammonia <=> L-Glutamine. ATP + L-Glutamate + Ammonia <=> ADP + Orthophosphate + L-Glutamine (R00253, EC 6.3.1.2). Catalysed by glutamine synthetase: BCR17_06940.
  L-Tyrosine <=> 3-(4-Hydroxyphenyl)pyruvate. L-Tyrosine + 2-Oxoglutarate <=> 3-(4-Hydroxyphenyl)pyruvate + L-Glutamate (R00734, EC 2.6.1.9). Catalysed by histidinol-phosphate aminotransferase: BCR17_06185.
  Reduced FMN <=> FMN. Reduced FMN + NAD+ <=> FMN + NADH + H+ (R05705, EC 1.5.1.39). Catalysed by FMN reductase [NAD(P)H]: BCR17_05385.
  L-Ribulose 5-phosphate <=> D-Xylulose 5-phosphate (R05850, EC 5.1.3.4). Catalysed by L-ribulose-5-phosphate 4-epimerase: araD (BCR17_06645).
  dTDP-4-oxo-6-deoxy-D-glucose <=> dTDP-3,4-dioxo-2,6-dideoxy-D-glucose. dTDP-4-oxo-6-deoxy-D-glucose <=> dTDP-3,4-dioxo-2,6-dideoxy-D-glucose + H2O (R05518, EC 4.2.1.159). Catalysed by dTDP-4-dehydro-6-deoxy-alpha-D-glucopyranose 2,3-dehydratase: BCR17_06565.
  Rhamnosyl-N-acetyl-glucosaminyl-decaprenyl diphosphate + UDP-alpha-D-galactofuranose <=> Glycolipid 3. UDP-alpha-D-galactofuranose + Rhamnosyl-N-acetyl-glucosaminyl-decaprenyl diphosphate <=> UDP + Glycolipid 3 (R12078, EC 2.4.1.287). Catalysed by rhamnopyranosyl-N-acetylglucosaminyl-diphospho-decaprenol beta-1,3/1,4-galactofuranosyltransferase: BCR17_07855.
  Glycolipid 3 <=> Glycolipid 4. UDP-alpha-D-galactofuranose + Glycolipid 3 <=> UDP + Glycolipid 4 (R12079, EC 2.4.1.287). Catalysed by rhamnopyranosyl-N-acetylglucosaminyl-diphospho-decaprenol beta-1,3/1,4-galactofuranosyltransferase: BCR17_07855.
  1D-myo-Inositol 3-phosphate <=> myo-Inositol. 1D-myo-Inositol 3-phosphate + H2O <=> myo-Inositol + Orthophosphate (R01187, EC 3.1.3.25). Catalysed by myo-inositol-1(or 4)-monophosphatase: BCR17_07155.
  Dihydrolipoylprotein <=> Lipoylprotein. Dihydrolipoylprotein + NAD+ <=> Lipoylprotein + NADH + H+ (R03815, EC 1.8.1.4). Catalysed by dihydrolipoyl dehydrogenase: BCR17_02000.
  1-Acyl-sn-glycerol 3-phosphate <=> Phosphatidate. Phosphatidate + CoA <=> 1-Acyl-sn-glycerol 3-phosphate + Acyl-CoA (R02241, EC 2.3.1.51). Catalysed by 1-acyl-sn-glycerol-3-phosphate acyltransferase: BCR17_07470.
  (S)-1-Pyrroline-5-carboxylate <=> L-Proline. L-Proline + NAD+ <=> (S)-1-Pyrroline-5-carboxylate + NADH + H+ (R01248, EC 1.5.1.2). Catalysed by pyrroline-5-carboxylate reductase: BCR17_05190.
  GMP <=> Guanosine. GMP + H2O <=> Guanosine + Orthophosphate (R01227, EC 3.1.3.5). Catalysed by 5'-nucleotidase: BCR17_06510.
  Phenylpyruvate <=> L-Phenylalanine. L-Phenylalanine + 2-Oxoglutarate <=> Phenylpyruvate + L-Glutamate (R00694, EC 2.6.1.9). Catalysed by histidinol-phosphate aminotransferase: BCR17_06185.
  Prephenate <=> 3-(4-Hydroxyphenyl)pyruvate. Prephenate + NAD+ <=> 3-(4-Hydroxyphenyl)pyruvate + CO2 + NADH + H+ (R01728, EC 1.3.1.12). Catalysed by prephenate dehydrogenase: BCR17_00575.
  Phosphatidate <=> CDP-diacylglycerol. CTP + Phosphatidate <=> Diphosphate + CDP-diacylglycerol (R01799, EC 2.7.7.41). Catalysed by phosphatidate cytidylyltransferase: BCR17_01010.
  D-Glucose 1-phosphate <=> D-Glucose 6-phosphate (R08639, EC 5.4.2.2). Catalysed by phosphoglucomutase: BCR17_06390.
  UDP-alpha-D-galactose <=> UDP-alpha-D-galactofuranose (R00505, EC 5.4.99.9). Catalysed by UDP-galactopyranose mutase: BCR17_06875.
  D-Ribose 5-phosphate <=> 5-Phospho-alpha-D-ribose 1-diphosphate. ATP + D-Ribose 5-phosphate <=> AMP + 5-Phospho-alpha-D-ribose 1-diphosphate (R01049, EC 2.7.6.1). Catalysed by ribose-phosphate pyrophosphokinase: BCR17_00955, BCR17_03270.
  D-Ribose 5-phosphate + D-Glyceraldehyde 3-phosphate + L-Glutamine <=> Pyridoxal phosphate. D-Ribose 5-phosphate + D-Glyceraldehyde 3-phosphate + L-Glutamine <=> Pyridoxal phosphate + L-Glutamate + 3 H2O + Orthophosphate (R10089, EC 4.3.3.6). Catalysed by pyridoxal 5'-phosphate synthase pdxS subunit: BCR17_03905; pyridoxal 5'-phosphate synthase pdxT subunit: BCR17_03900.
  2-Oxoadipate <=> Glutaryl-CoA. 2-Oxoadipate + CoA + NAD+ <=> Glutaryl-CoA + CO2 + NADH + H+ (R01933, EC 1.2.1.-). Catalysed by dihydrolipoyl dehydrogenase: BCR17_02000.
  Malonyl-[acyl-carrier protein] + Hexadecanoyl-[acp] <=> 3-Oxostearoyl-[acp]. Hexadecanoyl-[acp] + Malonyl-[acyl-carrier protein] <=> 3-Oxostearoyl-[acp] + Acyl-carrier protein + CO2 (R07762, EC 2.3.1.179). Catalysed by 3-oxoacyl-[acyl-carrier-protein] synthase II: BCR17_02600.
  3-Oxostearoyl-[acp] <=> (3R)-3-Hydroxyoctadecanoyl-[acyl-carrier protein]. 3-Oxostearoyl-[acp] + NADPH + H+ <=> (3R)-3-Hydroxyoctadecanoyl-[acyl-carrier protein] + NADP+ (R07763, EC 1.1.1.100). Catalysed by 3-oxoacyl-[acyl-carrier protein] reductase: BCR17_00295, BCR17_02605.
  (3R)-3-Hydroxyoctadecanoyl-[acyl-carrier protein] <=> (2E)-Octadecenoyl-[acp]. (3R)-3-Hydroxyoctadecanoyl-[acyl-carrier protein] <=> (2E)-Octadecenoyl-[acp] + H2O (R07764, EC 2.3.1.-, 4.2.1.-). Catalysed by 3-hydroxyacyl-[acyl-carrier-protein] dehydratase: BCR17_02590, BCR17_02635.
  (2E)-Octadecenoyl-[acp] <=> Octadecanoyl-[acyl-carrier protein]. (2E)-Octadecenoyl-[acp] + NADH + H+ <=> Octadecanoyl-[acyl-carrier protein] + NAD+ (R07765, EC 1.3.1.9). Catalysed by enoyl-[acyl-carrier protein] reductase II: BCR17_02615.
  Octanoic acid <=> [Lipoyl-carrier protein E2]-N6-octanoyl-L-lysine. ATP + Octanoic acid + Lipoyl-carrier protein E2 <=> [Lipoyl-carrier protein E2]-N6-octanoyl-L-lysine + AMP + Diphosphate (R12429, EC 6.3.1.20). Catalysed by lipoate---protein ligase: BCR17_02020.
  Retinol <=> Retinal. Retinol + NAD+ <=> Retinal + NADH + H+ (R02124, EC 1.1.1.1). Catalysed by alcohol dehydrogenase, propanol-preferring: BCR17_03390.
  CoA <=> Acyl-carrier protein. CoA + Apo-[acyl-carrier protein] <=> Adenosine 3',5'-bisphosphate + Acyl-carrier protein (R01625, EC 2.7.8.7). Catalysed by holo-[acyl-carrier protein] synthase: BCR17_02995.
  Propanoyl-CoA <=> Propanoyl phosphate. Propanoyl-CoA + Orthophosphate <=> Propanoyl phosphate + CoA (R00921, EC 2.3.1.8). Catalysed by phosphate acetyltransferase: BCR17_01375.
  Fumarate <=> L-Aspartate. L-Aspartate <=> Fumarate + Ammonia (R00490, EC 4.3.1.1). Catalysed by aspartate ammonia-lyase: aspA (BCR17_03435).
  L-Glutamate <=> L-Glutamine. L-Glutamine + H2O <=> L-Glutamate + Ammonia (R00256, EC 3.5.1.2, 6.3.5.5). Catalysed by carbamoyl-phosphate synthase large subunit: BCR17_07005, BCR17_07440; carbamoyl-phosphate synthase small subunit: BCR17_07000, BCR17_07435; phosphoribosylformylglycinamidine synthase subunit PurQ / glutaminase: BCR17_01130.
  2-Oxoglutaramate <=> 2-Oxoglutarate. 2-Oxoglutaramate + H2O <=> 2-Oxoglutarate + Ammonia (R00269, EC 3.5.1.3). Catalysed by omega-amidase: BCR17_04040.
  L-Glutamate <=> D-Glutamate (R00260, EC 5.1.1.3). Catalysed by glutamate racemase: BCR17_06450.
  Pyridoxine <=> Pyridoxine phosphate. ATP + Pyridoxine <=> ADP + Pyridoxine phosphate (R01909, EC 2.7.1.35). Catalysed by pyridoxine kinase: BCR17_07715.
  Pyruvate <=> Acetyl phosphate. Pyruvate + Orthophosphate + Oxygen <=> Acetyl phosphate + Hydrogen peroxide + CO2 (R00207, EC 1.2.3.3). Catalysed by pyruvate oxidase: BCR17_00400.
  Acetyl phosphate <=> Acetate. Acetyl phosphate + H2O <=> Acetate + Orthophosphate (R00317, EC 3.6.1.7). Catalysed by acylphosphatase: BCR17_02145.
  Pyruvate <=> Acetyl-CoA. Pyruvate + CoA + NAD+ <=> Acetyl-CoA + CO2 + NADH + H+ (R00209, EC 1.2.1.104). Catalysed by pyruvate dehydrogenase E1 component subunit alpha: BCR17_02015; pyruvate dehydrogenase E1 component subunit beta: BCR17_02010; dihydrolipoyl dehydrogenase: BCR17_02000; pyruvate dehydrogenase E2 component (dihydrolipoyllysine-residue acetyltransferase): BCR17_02005.
  Pyruvate <=> (S)-Lactate. (S)-Lactate + NAD+ <=> Pyruvate + NADH + H+ (R00703, EC 1.1.1.27). Catalysed by L-lactate dehydrogenase: BCR17_04360.
  Pyruvate <=> (R)-Lactate. (R)-Lactate + NAD+ <=> Pyruvate + NADH + H+ (R00704, EC 1.1.1.28). Catalysed by D-lactate dehydrogenase (quinone): BCR17_07245; D-lactate dehydrogenase: BCR17_00120, BCR17_02215, BCR17_03055, BCR17_03870.
  Pyruvate <=> L-Cysteine. L-Cysteine + H2O <=> Hydrogen sulfide + Pyruvate + Ammonia (R00782, EC 4.4.1.13). Catalysed by cysteine-S-conjugate beta-lyase: BCR17_05265.
  L-Cystine <=> Thiocysteine. L-Cystine + H2O <=> Pyruvate + Ammonia + Thiocysteine (R02408, EC 4.4.1.13). Catalysed by cysteine-S-conjugate beta-lyase: BCR17_05265.
  D-Alanine <=> D-Alanyl-D-alanine. ATP + 2 D-Alanine <=> ADP + Orthophosphate + D-Alanyl-D-alanine (R01150, EC 6.3.2.4). Catalysed by D-alanine-D-alanine ligase: BCR17_03115.
  D-Alanine <=> O-D-Alanyl-poly(ribitol phosphate). ATP + D-Alanine + Poly(ribitol phosphate) <=> AMP + Diphosphate + O-D-Alanyl-poly(ribitol phosphate) (R02718, EC 6.1.1.13). Catalysed by D-alanine--poly(phosphoribitol) ligase subunit 1: BCR17_06425; D-alanine--poly(phosphoribitol) ligase subunit 2: BCR17_06435.
  Pyruvate <=> (R)-Lactate. (R)-Lactate + Quinone <=> Pyruvate + Hydroquinone (R11591, EC 1.1.5.12). Catalysed by D-lactate dehydrogenase (quinone): BCR17_07245.
  Phosphoenolpyruvate <=> Pyruvate. Nucleoside triphosphate + Pyruvate <=> NDP + Phosphoenolpyruvate (R02320, EC 2.7.1.40). Catalysed by pyruvate kinase: BCR17_00545.
  2-Oxoglutarate <=> Succinyl-CoA. 2-Oxoglutarate + CoA + NAD+ <=> Succinyl-CoA + CO2 + NADH + H+ (R08549, EC 1.2.1.105). Catalysed by dihydrolipoyl dehydrogenase: BCR17_02000.
  D-Glutamate <=> D-Glutamine. D-Glutamine + H2O <=> D-Glutamate + Ammonia (R01579, EC 3.5.1.2). Catalysed by phosphoribosylformylglycinamidine synthase subunit PurQ / glutaminase: BCR17_01130.
  (S)-Malate <=> (S)-Lactate. (S)-Malate <=> (S)-Lactate + CO2 (R11074, EC 4.1.1.101). Catalysed by malolactic enzyme: BCR17_00270.
  2-Hydroxy-6-oxoocta-2,4,7-trienoate <=> 3-Vinylcatechol. 3-Vinylcatechol + Oxygen <=> 2-Hydroxy-6-oxoocta-2,4,7-trienoate (R05404, EC 1.13.11.2). Catalysed by catechol 2,3-dioxygenase: BCR17_08435.
  GTP <=> Guanosine 3'-diphosphate 5'-triphosphate. ATP + GTP <=> AMP + Guanosine 3'-diphosphate 5'-triphosphate (R00429, EC 2.7.6.5). Catalysed by GTP diphosphokinase / guanosine-3',5'-bis(diphosphate) 3'-diphosphatase: BCR17_07020; GTP pyrophosphokinase: BCR17_06705.
  Guanosine 3'-diphosphate 5'-triphosphate <=> Guanosine 3',5'-bis(diphosphate). Guanosine 3'-diphosphate 5'-triphosphate + H2O <=> Guanosine 3',5'-bis(diphosphate) + Orthophosphate (R03409, EC 3.6.1.11, 3.6.1.40). Catalysed by exopolyphosphatase / guanosine-5'-triphosphate,3'-diphosphate pyrophosphatase: BCR17_02925, BCR17_05040, BCR17_05050.
  Guanosine 3',5'-bis(diphosphate) <=> GDP. Guanosine 3',5'-bis(diphosphate) + H2O <=> GDP + Diphosphate (R00336, EC 3.1.7.2). Catalysed by GTP diphosphokinase / guanosine-3',5'-bis(diphosphate) 3'-diphosphatase: BCR17_07020.
  GDP <=> GTP. GTP + Pyruvate <=> GDP + Phosphoenolpyruvate (R00430, EC 2.7.1.40). Catalysed by pyruvate kinase: BCR17_00545.
  Guanine <=> GMP. GMP + Diphosphate <=> Guanine + 5-Phospho-alpha-D-ribose 1-diphosphate (R01229, EC 2.4.2.22, 2.4.2.8). Catalysed by hypoxanthine phosphoribosyltransferase: BCR17_01070, BCR17_05465; xanthine phosphoribosyltransferase: BCR17_04000.
  Xanthine <=> Xanthosine 5'-phosphate. Xanthosine 5'-phosphate + Diphosphate <=> Xanthine + 5-Phospho-alpha-D-ribose 1-diphosphate (R02142, EC 2.4.2.22, 2.4.2.8). Catalysed by hypoxanthine phosphoribosyltransferase: BCR17_01070, BCR17_05465; xanthine phosphoribosyltransferase: BCR17_04000.
  Xanthosine 5'-phosphate <=> Xanthosine. Xanthosine 5'-phosphate + H2O <=> Xanthosine + Orthophosphate (R02719, EC 3.1.3.5). Catalysed by 5'-nucleotidase: BCR17_06510.
  dGTP <=> dGMP. dGTP + H2O <=> dGMP + Diphosphate (R01855, EC 3.6.1.-). Catalysed by XTP/dITP diphosphohydrolase: BCR17_06455, BCR17_07670.
  Deoxyguanosine <=> dGMP. dGMP + H2O <=> Deoxyguanosine + Orthophosphate (R01968, EC 3.1.3.5). Catalysed by 5'-nucleotidase: BCR17_06510.
  Dihydrofolate <=> Folate. Dihydrofolate + NAD+ <=> Folate + NADH + H+ (R02235, EC 1.5.1.3). Catalysed by dihydrofolate reductase: BCR17_00700.
  Folate <=> Tetrahydrofolate. Tetrahydrofolate + 2 NAD+ <=> Folate + 2 NADH + 2 H+ (R00937, EC 1.5.1.3). Catalysed by dihydrofolate reductase: BCR17_00700.
  Folinic acid <=> 5,10-Methenyltetrahydrofolate. ATP + Folinic acid + H+ <=> ADP + Orthophosphate + 5,10-Methenyltetrahydrofolate (R02301, EC 6.3.3.2). Catalysed by 5-formyltetrahydrofolate cyclo-ligase: BCR17_00465.
  Tetrahydrofolate <=> 10-Formyltetrahydrofolate. L-Methionyl-tRNA + 10-Formyltetrahydrofolate <=> Tetrahydrofolate + N-Formylmethionyl-tRNA (R03940, EC 2.1.2.9). Catalysed by methionyl-tRNA formyltransferase: BCR17_01585.
  Tetrahydrofolate <=> 5,10-Methenyltetrahydrofolate. 5'-Phosphoribosylglycinamide + 5,10-Methenyltetrahydrofolate + H2O <=> 5'-Phosphoribosyl-N-formylglycinamide + Tetrahydrofolate (R04326, EC 2.1.2.2). Catalysed by phosphoribosylglycinamide formyltransferase 1: BCR17_01110.
  Folate <=> Tetrahydrofolate. Tetrahydrofolate + 2 NADP+ <=> Folate + 2 NADPH + 2 H+ (R00940, EC 1.5.1.3). Catalysed by dihydrofolate reductase: BCR17_00700.
  Dihydrofolate <=> Folate. Dihydrofolate + NADP+ <=> Folate + NADPH + H+ (R02236, EC 1.5.1.3). Catalysed by dihydrofolate reductase: BCR17_00700.
  P1,P4-Bis(5'-adenosyl)tetraphosphate <=> ADP. P1,P4-Bis(5'-adenosyl)tetraphosphate + H2O <=> 2 ADP (R00125, EC 3.6.1.41). Catalysed by bis(5'-nucleosyl)-tetraphosphatase (symmetrical): BCR17_02180.
  AMP <=> Adenine. AMP + Diphosphate <=> Adenine + 5-Phospho-alpha-D-ribose 1-diphosphate (R00190, EC 2.4.2.7). Catalysed by adenine phosphoribosyltransferase: BCR17_06670.
  dATP <=> dADP. dATP + Pyruvate <=> dADP + Phosphoenolpyruvate (R01138, EC 2.7.1.40). Catalysed by pyruvate kinase: BCR17_00545.
  dADP <=> dAMP. ATP + dAMP <=> ADP + dADP (R01547, EC 2.7.4.3). Catalysed by adenylate kinase: BCR17_04840.
  dAMP <=> Deoxyadenosine. dAMP + H2O <=> Deoxyadenosine + Orthophosphate (R02088, EC 3.1.3.5). Catalysed by 5'-nucleotidase: BCR17_06510.
  L-Methionine <=> L-Methionine S-oxide. L-Methionine + Thioredoxin disulfide + H2O <=> L-Methionine S-oxide + Thioredoxin (R02025, EC 1.8.4.14). Catalysed by L-methionine (R)-S-oxide reductase: BCR17_01925.
  1-(5'-Phosphoribosyl)-5-amino-4-imidazolecarboxamide <=> 5-Amino-4-imidazolecarboxyamide. 1-(5'-Phosphoribosyl)-5-amino-4-imidazolecarboxamide + Diphosphate <=> 5-Amino-4-imidazolecarboxyamide + 5-Phospho-alpha-D-ribose 1-diphosphate (R04378, EC 2.4.2.7). Catalysed by adenine phosphoribosyltransferase: BCR17_06670.
  Hypoxanthine <=> Adenine. Adenine + H2O <=> Hypoxanthine + Ammonia (R01244, EC 3.5.4.2). Catalysed by adenine deaminase: BCR17_01025.
  IMP <=> Hypoxanthine. IMP + Diphosphate <=> Hypoxanthine + 5-Phospho-alpha-D-ribose 1-diphosphate (R01132, EC 2.4.2.8). Catalysed by hypoxanthine phosphoribosyltransferase: BCR17_01070, BCR17_05465.
  Dimethylallyl diphosphate <=> tRNA containing 6-isopentenyladenosine. Dimethylallyl diphosphate + tRNA adenine <=> Diphosphate + tRNA containing 6-isopentenyladenosine (R01122, EC 2.5.1.75). Catalysed by tRNA dimethylallyltransferase: BCR17_01970.
  alpha-D-Glucose <=> D-Fructose (R00878, EC 5.3.1.5). Catalysed by xylose isomerase: BCR17_03660.
  D-Fructose <=> D-Fructose 6-phosphate. ATP + D-Fructose <=> ADP + D-Fructose 6-phosphate (R00760, EC 2.7.1.4). Catalysed by fructokinase: BCR17_02370, BCR17_06970.
  D-Fructose 1-phosphate <=> Glycerone phosphate. D-Fructose 1-phosphate <=> Glycerone phosphate + D-Glyceraldehyde (R02568, EC 4.1.2.13). Catalysed by fructose-bisphosphate aldolase, class II: BCR17_06980.
  D-Fructose 1-phosphate <=> D-Fructose 1,6-bisphosphate. ATP + D-Fructose 1-phosphate <=> ADP + D-Fructose 1,6-bisphosphate (R13203, EC 2.7.1.56). Catalysed by 1-phosphofructokinase: BCR17_06520.
  D-Mannose <=> D-Mannose 6-phosphate. Protein N(pi)-phospho-L-histidine + D-Mannose <=> Protein histidine + D-Mannose 6-phosphate (R02630, EC 2.7.1.191). Catalysed by mannose PTS system EIIAB component: BCR17_05395; mannose PTS system EIIC component: BCR17_05400; mannose PTS system EIID component: BCR17_05405.
  D-Fructose <=> D-Fructose 1-phosphate. Protein N(pi)-phospho-L-histidine + D-Fructose <=> Protein histidine + D-Fructose 1-phosphate (R03232, EC 2.7.1.202). Catalysed by fructose PTS system EIIBC or EIIC component: BCR17_06525.
  alpha-D-Glucose <=> beta-D-Glucose (R01602, EC 5.1.3.3). Catalysed by aldose 1-epimerase: BCR17_00870, BCR17_06020.
  beta-D-Glucose <=> beta-D-Glucose 6-phosphate. ATP + beta-D-Glucose <=> ADP + beta-D-Glucose 6-phosphate (R01600, EC 2.7.1.2). Catalysed by glucokinase: BCR17_06855.
  alpha-D-Glucose <=> Dextrin. Dextrin + H2O <=> D-Glucose + Dextrin (R01791, EC 3.2.1.10). Catalysed by oligo-1,6-glucosidase: BCR17_08460.
  CMP <=> Cytidine. CMP + H2O <=> Cytidine + Orthophosphate (R00511, EC 3.1.3.5). Catalysed by 5'-nucleotidase: BCR17_06510.
  Cytidine <=> Uridine. Cytidine + H2O <=> Uridine + Ammonia (R01878, EC 3.5.4.5). Catalysed by cytidine deaminase: BCR17_02395.
  CMP <=> Cytidine. ATP + Cytidine <=> ADP + CMP (R00513, EC 2.7.1.48). Catalysed by uridine kinase: BCR17_01875.
  CMP <=> Cytidine. UTP + Cytidine <=> UDP + CMP (R00516). Catalysed by uridine kinase: BCR17_01875.
  CMP <=> Cytidine. GTP + Cytidine <=> GDP + CMP (R00517, EC 2.7.1.48). Catalysed by uridine kinase: BCR17_01875.
  CMP <=> Cytidine. dATP + Cytidine <=> dADP + CMP (R01548). Catalysed by uridine kinase: BCR17_01875.
  CMP <=> Cytidine. dGTP + Cytidine <=> dGDP + CMP (R02091). Catalysed by uridine kinase: BCR17_01875.
  CMP <=> Cytidine. dCTP + Cytidine <=> dCDP + CMP (R02371). Catalysed by uridine kinase: BCR17_01875.
  CMP <=> Cytidine. dUTP + Cytidine <=> dUDP + CMP (R02372). Catalysed by uridine kinase: BCR17_01875.
  CDP <=> CMP. ATP + CMP <=> ADP + CDP (R00512, EC 2.7.4.25). Catalysed by CMP/dCMP kinase: BCR17_00735.
  dUDP <=> dUMP. ATP + dUMP <=> ADP + dUDP (R02098, EC 2.7.4.9). Catalysed by dTMP kinase: BCR17_05150.
  dUMP <=> dCMP. dCMP + H2O <=> dUMP + Ammonia (R01663, EC 3.5.4.12). Catalysed by dCMP deaminase: BCR17_05890.
  L-Serine <=> 5,10-Methylenetetrahydromethanopterin. L-Serine + 5,6,7,8-Tetrahydromethanopterin <=> 5,10-Methylenetetrahydromethanopterin + Glycine + H2O (R09099, EC 2.1.2.1). Catalysed by glycine hydroxymethyltransferase: glyA.
  Hydroxyproline <=> L-1-Pyrroline-3-hydroxy-5-carboxylate. Hydroxyproline + NAD+ <=> L-1-Pyrroline-3-hydroxy-5-carboxylate + NADH + H+ (R03291, EC 1.5.1.2). Catalysed by pyrroline-5-carboxylate reductase: BCR17_05190.
  Hydroxyproline <=> L-1-Pyrroline-3-hydroxy-5-carboxylate. Hydroxyproline + NADP+ <=> L-1-Pyrroline-3-hydroxy-5-carboxylate + NADPH + H+ (R03293, EC 1.5.1.2). Catalysed by pyrroline-5-carboxylate reductase: BCR17_05190.
  alpha-D-Ribose 1-phosphate <=> D-Ribose 5-phosphate (R01057, EC 5.4.2.2). Catalysed by phosphoglucomutase: BCR17_06390.
  UMP <=> Uridine. UMP + H2O <=> Uridine + Orthophosphate (R00963, EC 3.1.3.5). Catalysed by 5'-nucleotidase: BCR17_06510.
  UMP <=> Uracil. UMP + Diphosphate <=> Uracil + 5-Phospho-alpha-D-ribose 1-diphosphate (R00966, EC 2.4.2.9). Catalysed by uracil phosphoribosyltransferase: BCR17_01420; pyrimidine operon attenuation protein / uracil phosphoribosyltransferase: BCR17_06995.
  UMP <=> Uridine. UTP + Uridine <=> UDP + UMP (R00967). Catalysed by uridine kinase: BCR17_01875.
  UMP <=> Uridine. GTP + Uridine <=> GDP + UMP (R00968, EC 2.7.1.48). Catalysed by uridine kinase: BCR17_01875.
  UMP <=> Uridine. ITP + Uridine <=> IDP + UMP (R00970). Catalysed by uridine kinase: BCR17_01875.
  UMP <=> Uridine. dGTP + Uridine <=> dGDP + UMP (R01880). Catalysed by uridine kinase: BCR17_01875.
  UMP <=> Uridine. dTTP + Uridine <=> dTDP + UMP (R02097). Catalysed by uridine kinase: BCR17_01875.
  UMP <=> Uridine. dCTP + Uridine <=> dCDP + UMP (R02327). Catalysed by uridine kinase: BCR17_01875.
  UMP <=> Uridine. dUTP + Uridine <=> dUDP + UMP (R02332). Catalysed by uridine kinase: BCR17_01875.
  Riboflavin <=> FMN. FMN + H2O <=> Riboflavin + Orthophosphate (R00548, EC 3.1.3.102). Catalysed by FMN hydrolase / 5-amino-6-(5-phospho-D-ribitylamino)uracil phosphatase: BCR17_03835.
  Thiamin diphosphate <=> Thiamin monophosphate. Thiamin diphosphate + H2O <=> Thiamin monophosphate + Orthophosphate (R00615, EC 3.6.1.-). Catalysed by ribosome biogenesis GTPase / thiamine phosphate phosphatase: BCR17_00395, BCR17_01565.
  Thiamin diphosphate <=> Thiamin triphosphate. Thiamin diphosphate + ADP <=> Thiamin triphosphate + AMP (R11319, EC 2.7.4.3). Catalysed by adenylate kinase: BCR17_04840.
  Inositol 1-phosphate <=> myo-Inositol. Inositol 1-phosphate + H2O <=> myo-Inositol + Orthophosphate (R01185, EC 3.1.3.25). Catalysed by myo-inositol-1(or 4)-monophosphatase: BCR17_07155.
  Menaquinone <=> Menaquinol. Menaquinone + H+ + NADH <=> Menaquinol + NAD+ (R02964, EC 1.6.5.2). Catalysed by NAD(P)H dehydrogenase (quinone): BCR17_00035.
  2-Polyprenyl-6-methoxy-1,4-benzoquinone <=> 2-Polyprenyl-3-methyl-6-methoxy-1,4-benzoquinone. 2-Polyprenyl-6-methoxy-1,4-benzoquinone + S-Adenosyl-L-methionine <=> 2-Polyprenyl-3-methyl-6-methoxy-1,4-benzoquinone + S-Adenosyl-L-homocysteine (R08774). Catalysed by demethylmenaquinone methyltransferase / 2-methoxy-6-polyprenyl-1,4-benzoquinol methylase: BCR17_04220.
  Links Ubiquinol and Ubiquinone. 2 Ubiquinol + Oxygen + 4 H+ <=> 2 Ubiquinone + 2 H2O + 4 H+ (R11325, EC 7.1.1.7). Catalysed by cytochrome bd ubiquinol oxidase subunit I: BCR17_01825; cytochrome bd ubiquinol oxidase subunit II: BCR17_01820.
  meso-2,6-Diaminoheptanedioate <=> UDP-N-acetylmuramoyl-L-alanyl-gamma-D-glutamyl-meso-2,6-diaminopimelate. ATP + UDP-N-acetylmuramoyl-L-alanyl-D-glutamate + meso-2,6-Diaminoheptanedioate <=> ADP + Orthophosphate + UDP-N-acetylmuramoyl-L-alanyl-gamma-D-glutamyl-meso-2,6-diaminopimelate (R02788, EC 6.3.2.13). Catalysed by UDP-N-acetylmuramoyl-L-alanyl-D-glutamate--2,6-diaminopimelate ligase: BCR17_07375.
  UDP-N-acetylmuramoyl-L-alanyl-gamma-D-glutamyl-meso-2,6-diaminopimelate <=> UDP-N-acetylmuramoyl-L-alanyl-D-glutamyl-6-carboxy-L-lysyl-D-alanyl-D-alanine. ATP + UDP-N-acetylmuramoyl-L-alanyl-gamma-D-glutamyl-meso-2,6-diaminopimelate + D-Alanyl-D-alanine <=> ADP + Orthophosphate + UDP-N-acetylmuramoyl-L-alanyl-D-glutamyl-6-carboxy-L-lysyl-D-alanyl-D-alanine (R04617, EC 6.3.2.10). Catalysed by UDP-N-acetylmuramoyl-tripeptide--D-alanyl-D-alanine ligase: BCR17_02335.
  UDP-N-acetylmuramoyl-L-alanyl-D-glutamyl-6-carboxy-L-lysyl-D-alanyl-D-alanine <=> Undecaprenyl-diphospho-N-acetylmuramoyl-L-alanyl-D-glutamyl-meso-2,6-diaminopimeloyl-D-alanyl-D-alanine. UDP-N-acetylmuramoyl-L-alanyl-D-glutamyl-6-carboxy-L-lysyl-D-alanyl-D-alanine + di-trans,poly-cis-Undecaprenyl phosphate <=> UMP + Undecaprenyl-diphospho-N-acetylmuramoyl-L-alanyl-D-glutamyl-meso-2,6-diaminopimeloyl-D-alanyl-D-alanine (R05630, EC 2.7.8.13). Catalysed by phospho-N-acetylmuramoyl-pentapeptide-transferase: BCR17_01500.
  Undecaprenyl-diphospho-N-acetylmuramoyl-L-alanyl-D-glutamyl-meso-2,6-diaminopimeloyl-D-alanyl-D-alanine <=> Undecaprenyl-diphospho-N-acetylmuramoyl-(N-acetylglucosamine)-L-alanyl-D-glutamyl-meso-2,6-diaminopimeloyl-D-alanyl-D-alanine. Undecaprenyl-diphospho-N-acetylmuramoyl-L-alanyl-D-glutamyl-meso-2,6-diaminopimeloyl-D-alanyl-D-alanine + UDP-N-acetyl-alpha-D-glucosamine <=> Undecaprenyl-diphospho-N-acetylmuramoyl-(N-acetylglucosamine)-L-alanyl-D-glutamyl-meso-2,6-diaminopimeloyl-D-alanyl-D-alanine + UDP (R05032, EC 2.4.1.227). Catalysed by UDP-N-acetylglucosamine--N-acetylmuramyl-(pentapeptide) pyrophosphoryl-undecaprenol N-acetylglucosamine transferase: BCR17_01490.
  Sucrose <=> D-Glucose + D-Fructose. Sucrose + H2O <=> D-Fructose + D-Glucose (R00801, EC 3.2.1.10, 3.2.1.20, 3.2.1.26). Catalysed by oligo-1,6-glucosidase: BCR17_08460; alpha-glucosidase: BCR17_00845; beta-fructofuranosidase: BCR17_06965, BCR17_08545.
  Sucrose <=> D-Glucose 1-phosphate. Sucrose + Orthophosphate <=> D-Fructose + D-Glucose 1-phosphate (R00803, EC 2.4.1.7). Catalysed by sucrose phosphorylase: BCR17_06380.
  L-Arabinose <=> L-Ribulose (R01761, EC 5.3.1.4). Catalysed by L-arabinose isomerase: BCR17_06630.
  O-Succinyl-L-homoserine <=> 2-Oxobutanoate. O-Succinyl-L-homoserine + H2O <=> 2-Oxobutanoate + Succinate + Ammonia (R00999, EC 2.5.1.48). Catalysed by cystathionine gamma-synthase: BCR17_05260.
  O-Succinyl-L-homoserine <=> L-Homocysteine. O-Succinyl-L-homoserine + Hydrogen sulfide <=> L-Homocysteine + Succinate (R01288, EC 2.5.1.48). Catalysed by cystathionine gamma-synthase: BCR17_05260.

This pathway is Metabolic pathways - Leuconostoc lactis.
KEGG pathway llf01100
